Vibrio cholerae O395 (ModelSEED/ProjectNotebooks): Arginine and proline metabolism
Organism: Vibrio cholerae O395
25 reactions and 23 genes.
The model file names no subsystems; reactions are grouped by the subsystem or pathway that their identifiers have in BiGG, VMH, KEGG or MetaCyc, so a group may be only a fragment of its pathway.

- L-Proline + NADP <-> 1-Pyrroline-5-carboxylate + H+ + NADPH in the cytosol. L-Proline:NADP+ 5-oxidoreductase (EC 1.5.1.2), encoded by peg_876.
- L-Proline + NAD <-> NADH + 1-Pyrroline-5-carboxylate + H+ in the cytosol. L-Proline:NAD+ 5-oxidoreductase (EC 1.5.1.2), encoded by peg_876.
- L-Proline + FAD <-> 1-Pyrroline-5-carboxylate + FADH2 in the cytosol. Proline dehydrogenase (EC 1.5.99.8), encoded by peg_152.
- 2-Oxoglutarate + N-Acetylornithine <-> L-Glutamate + 2-Acetamido-5-oxopentanoate in the cytosol. N2-Acetyl-L-ornithine:2-oxoglutarate aminotransferase (EC 2.6.1.11), encoded by peg_2777.
- N-Acetylornithine + L-Glutamate <-> Ornithine + N-Acetyl-L-glutamate in the cytosol. N2-Acetyl-L-ornithine:L-glutamate N-acetyltransferase (EC 2.3.1.35), encoded by GAP.
- Ornithine + Carbamoylphosphate -> 2 H+ + Citrulline + Phosphate in the cytosol. Carbamoyl-phosphate:L-ornithine carbamoyltransferase (EC 2.1.3.3), encoded by peg_2678.
- H+ + Ornithine -> Putrescine + CO2 in the cytosol. L-Ornithine carboxy-lyase (EC 4.1.1.17), encoded by peg_159.
- H2O + Agmatine <-> Putrescine + Urea in the cytosol. Agmatine amidinohydrolase (EC 3.5.3.11), encoded by peg_366.
- N-Acetylornithine + H2O <-> Acetate + Ornithine in the cytosol. N2-Acetyl-L-ornithine amidohydrolase (EC 3.5.1.14, 3.5.1.16), encoded by peg_2801.
- H+ + N-Acetyl-L-glutamate + ATP <-> n-acetylglutamyl-phosphate + ADP in the cytosol. ATP:N-acetyl-L-glutamate 5-phosphotransferase (EC 2.7.2.8), encoded by peg_2799.
- NADPH + n-acetylglutamyl-phosphate -> NADP + Phosphate + 2-Acetamido-5-oxopentanoate in the cytosol. N-Acetyl-L-glutamate-5-semialdehyde:NADP+ 5-oxidoreductase (EC 1.2.1.38), encoded by peg_2800.
- N2-Succinyl-L-ornithine + 2-Oxoglutarate <-> L-Glutamate + N-Succinyl-L-glutamate 5-semialdehyde in the cytosol. N2-succinyl-L-ornithine:2-oxoglutarate 5-aminotransferase (EC 2.6.1.13, 2.6.1.81), encoded by peg_2777.
- H+ + L-Glutamate + ATP <-> L-Glutamyl 5-phosphate + ADP in the cytosol. ATP:L-glutamate 5-phosphotransferase (EC 2.7.2.11), encoded by peg_2477.
- L-Glutamyl 5-phosphate + NADPH -> L-Glutamate5-semialdehyde + NADP + Phosphate in the cytosol. L-Glutamate-5-semialdehyde:NADP+ 5-oxidoreductase (phosphorylationg) (EC 1.2.1.41), encoded by peg_2476.
- L-Glutamate5-semialdehyde -> 1-Pyrroline-5-carboxylate + H+ + H2O in the cytosol. L-glutamate 5-semialdehyde dehydratase (spontaneous), spontaneous (no gene).
- L-Glutamate5-semialdehyde + H2O + NAD <-> NADH + 2 H+ + L-Glutamate in the cytosol. L-Glutamate 5-semialdehyde:NAD+ oxidoreductase (EC 1.2.1.88, 1.5.1.12), encoded by peg_152.
- N-Succinyl-L-glutamate + H2O <-> Succinate + L-Glutamate in the cytosol. N-succinyl-L-glutamate amidohydrolase (EC 3.5.1.96), encoded by peg_1603.
- H2O + NAD + N-Succinyl-L-glutamate 5-semialdehyde <-> NADH + N-Succinyl-L-glutamate + 2 H+ in the cytosol. N-succinyl-L-glutamate 5-semialdehyde:NAD+ oxidoreductase (EC 1.2.1.-, 1.2.1.71), encoded by peg_2775.
- 4-Aminobutanal + H2O + NAD <-> NADH + 2 H+ + GABA in the cytosol. 4-aminobutanal:NAD+ 1-oxidoreductase (EC 1.2.1.-, 1.2.1.19, 1.2.1.3), encoded by peg_2081 or peg_1161 or peg_158.
- 4-Aminobutanal + NADP + H2O <-> 2 H+ + NADPH + GABA in the cytosol. 4-Aminobutyraldehyde:NAD+ oxidoreductase (EC 1.2.1.3), encoded by peg_2081 or peg_1161 or peg_158.
- L-Arginine + H2O -> NH3 + Citrulline in the cytosol. L-Arginine iminohydrolase (EC 3.5.3.6), encoded by peg_3284.
- trans-4-Hydroxy-L-proline + FAD <-> FADH2 + 3-Hydroxy-L-1-pyrroline-5-carboxylate in the cytosol. trans-4-Hydroxy-L-proline:NAD+ oxidoreductase (EC 1.5.-.-), encoded by peg_152.
- Succinyl-CoA + L-Arginine -> H+ + CoA + N2-Succinyl-L-arginine in the cytosol. succinyl-CoA:L-arginine N2-succinyltransferase (EC 2.3.1.109), encoded by peg_2776.
- H+ + L-Arginine -> CO2 + Agmatine in the cytosol. L-Arginine carboxy-lyase (EC 4.1.1.19), encoded by peg_365 or peg_3155.
- 3 H+ + Allophanate + H2O -> 2 NH3 + 2 CO2 in the cytosol. Urea-1-carboxylate amidohydrolase (EC 3.5.1.54), encoded by peg_622 and peg_623.

Genes: peg_876, GAP, peg_2777, peg_2081, peg_1161, peg_158, peg_3284, peg_2775, peg_2477, peg_152, peg_2678, peg_2476, peg_2799, peg_366, peg_2776, peg_365, peg_3155, peg_1603, peg_2800, peg_159, peg_2801, peg_622, peg_623